SRR22360819_bin.26 (ParkinsonLab/Chicken_microbiome): methylerythritol phosphate pathway I
Organism: an organism or community that the file does not name
6 reactions and 5 genes.

- CTP + 2-C-methyl-D-erythritol4-phosphate <=> PPi + 4--cytidine5-diphospho-2-C-methyl-D-erythritol in the cytosol. CTP: 2-C-Methyl-D-erythritol 4-phosphate cytidylyltransferase (EC 2.7.7.60), encoded by k141_30988_2383_1295.
- H+ + Pyruvate + Glyceraldehyde3-phosphate => CO2 + 1-deoxy-D-xylulose5-phosphate in the cytosol. 1-Deoxy-D-xylulose-5-phosphate pyruvate-lyase (carboxylating) (EC 2.2.1.7, 4.1.3.37), encoded by k141_155335_6670_4925.
- NADP + 2-C-methyl-D-erythritol4-phosphate <=> H+ + NADPH + 1-deoxy-D-xylulose5-phosphate in the cytosol. 1-Deoxy-D-xylulose-5-phosphate isomeroreductase (EC 1.1.1.267), encoded by k141_49511_4983_6107.
- 2-phospho-4--cytidine5-diphospho-2-C-methyl-D-erythritol => CMP + 2-C-methyl-D-erythritol2-4-cyclodiphosphate in the cytosol. 2-Phospho-4-(cytidine 5'-diphospho)-2-C-methyl-D-erythritol CMP-lyase (cyclizing) (EC 4.6.1.12), encoded by k141_30988_2344_1289.
- H+ + NADH + 2-C-methyl-D-erythritol2-4-cyclodiphosphate => H2O + NAD + 1-Hydroxy-2-methyl-2-butenyl 4-diphosphate in the cytosol. 2C-methyl-D-erythritol 2,4 cyclodiphosphate dehydratase (EC 1.17.7.3), encoded by k141_91458_3370_2354.
- 2 H+ + 2-C-methyl-D-erythritol2-4-cyclodiphosphate + 2 Reducedferredoxin => H2O + 1-Hydroxy-2-methyl-2-butenyl 4-diphosphate + 2 Oxidizedferredoxin in the cytosol. (E)-4-hydroxy-3-methylbut-2-enyl-diphosphate synthase (EC 1.17.7.3), encoded by k141_91458_3370_2354.